One subsystem of eciCHO3595_unblocked (LewisLabUCSD/iCHO3K), a genome-scale metabolic model of an organism or community that the file does not name: 12 reactions and 16 genes.
The model file names no subsystems; reactions are grouped by the subsystem or pathway that their identifiers have in BiGG, VMH, KEGG or MetaCyc, so a group may be only a fragment of its pathway.

reaction | equation | compartment | EC | gene rule | PMID
alpha-fucosidase, extracellular | h2o + pa6 => l-fucose + de-fuc form of pa6 | extracellular space | - | G_100756134 | -
alpha-fucosidase, lysosomal | h2o + pa6 => l-fucose + de-fuc form of pa6 | lysosome | - | G_100752441 | -
glycosylasparaginase, lysosomal | h2o + de-fuc form of pa6 => de-fuc form of pa6 (w/o peptide linkage) + protein-linked asparagine residue (n-glycosylation site) | lysosome | - | G_100754017 | -
endo-beta-N-acetylglucosaminidase, lysosomal | h2o + de-fuc form of pa6 (w/o peptide linkage) => n-acetyl-d-glucosamine + de-fuc, reducing glcnac removed form of pa6 (w/o peptide linkage) | lysosome | - | - | -
sialidase, lysosomal | 2 h2o + de-fuc, reducing glcnac removed form of pa6 (w/o peptide linkage) => de-fuc, reducing glcnac removed, de-sia form of pa6 (w/o peptide linkage) + 2 n-acetylneuraminate | lysosome | - | G_100753973 and G_100767446 and G_100689373 and G_100772055 | -
beta-galactosidase, lysosomal | 2 h2o + de-fuc, reducing glcnac removed, de-sia form of pa6 (w/o peptide linkage) => de-fuc, reducing glcnac removed, de-sia, de-gal form of pa6 (w/o peptide linkage) + 2 d-galactose | lysosome | - | (G_100753973 and G_100767446 and G_100772055) or (G_100767446 and G_100772055) | -
beta-N-acetylhexosaminidase, lysosomal | 2 h2o + de-fuc, reducing glcnac removed, de-sia, de-gal form of pa6 (w/o peptide linkage) => 2 n-acetyl-d-glucosamine + (alpha-d-mannosyl)2-beta-d-mannosyl-n-acetylglucosamine | lysosome | - | G_100756663 or G_100756951 or G_100766960 or G_100750552 or G_100773287 | -
alpha-mannosidase, lysosomal | 2 h2o + (alpha-d-mannosyl)2-beta-d-mannosyl-n-acetylglucosamine => 2 d-mannose + beta-1,4-mannose-n-acetylglucosamine | lysosome | - | G_100766505 or G_100770115 | -
beta-mannosidase, lysosomal | h2o + beta-1,4-mannose-n-acetylglucosamine => n-acetyl-d-glucosamine + d-mannose | lysosome | - | G_103158768 or G_103159932 | -
glycosylasparaginase, lysosomal | h2o + n-acetyl-beta-d-glucosaminyl-1,2-alpha-d-mannosyl-1,3-(n-acetyl-beta-d-glucosaminyl-1,2-alpha-d-mannosyl-1,6)-(n-acetyl-beta-d-glucosaminyl-1,4)-beta-d-mannosyl-1,4-n-acetyl-beta-d-glucosaminyl-r => n2m2nmasn (w/o peptide linkage) + protein-linked asparagine residue (n-glycosylation site) | lysosome | - | G_100754017 | -
endo-beta-N-acetylglucosaminidase, lysosomal | h2o + n2m2nmasn (w/o peptide linkage) => n-acetyl-d-glucosamine + reducing glcnac removed form of n2m2nmasn (w/o peptide) | lysosome | - | - | -
beta-N-acetylhexosaminidase, lysosomal | 3 h2o + reducing glcnac removed form of n2m2nmasn (w/o peptide) => 3 n-acetyl-d-glucosamine + (alpha-d-mannosyl)2-beta-d-mannosyl-n-acetylglucosamine | lysosome | - | G_100756663 or G_100756951 or G_100766960 or G_100750552 or G_100773287 | -

Genes: G_100766505, G_100770115, G_100756663, G_100756951, G_100766960, G_100750552, G_100773287, G_103158768, G_103159932, G_100756134, G_100752441, G_100753973, G_100767446, G_100772055, G_100754017, G_100689373

Subsystem: N-Glycan Degradation